BiGGr 562_46747: Alternate Carbon Metabolism
Organism: Escherichia coli (genome 562.46747)
208 reactions and 178 genes.
The model file names no subsystems; reactions are grouped by the subsystem or pathway that their identifiers have in BiGG, VMH, KEGG or MetaCyc, so a group may be only a fragment of its pathway.

1. phosphopentomutase (PPM), EC 5.4.2, 5.4.2.2, 5.4.2.7
   alpha-D-ribose 1-phosphate(2-) <-> D-ribofuranose 5-phosphate(2-)  (cytosol)
   Genes: ELIBEJHI_04777

2. ribose 5-phosphate phosphatase (R5PP)
   H2O + D-ribofuranose 5-phosphate(2-) -> phosphate + D-ribofuranose  (cytosol)
   Genes: ELIBEJHI_03856 or ELIBEJHI_01145 or ELIBEJHI_04054 or ELIBEJHI_01534 or ELIBEJHI_00048

3. ribokinase (RBK), EC 2.7.1.15
   ATP(4-) + D-ribofuranose -> ADP(3-) + hydron + D-ribofuranose 5-phosphate(2-)  (cytosol)
   Genes: ELIBEJHI_05415

4. Propionate kinase (PPAKr), EC 2.7.2.15
   ADP(3-) + propanoyl phosphate(2-) <-> ATP(4-) + propionate  (cytosol)
   Genes: ELIBEJHI_00701

5. xylulokinase (XYLK), EC 2.7.1.17
   ATP(4-) + D-xylulose -> ADP(3-) + hydron + D-xylulose 5-phosphate(2-)  (cytosol)
   Genes: ELIBEJHI_04694 or ELIBEJHI_00227

6. galactokinase (GALKr), EC 2.7.1.6
   ATP(4-) + alpha-D-galactose <-> ADP(3-) + alpha-D-galactose 1-phosphate(2-) + hydron  (cytosol)
   Genes: ELIBEJHI_03967

7. UDPglucose--hexose-1-phosphate uridylyltransferase (UGLT), EC 2.7.7.12
   alpha-D-galactose 1-phosphate(2-) + UDP-alpha-D-glucose(2-) <-> D-glucopyranose 1-phosphate(2-) + UDP-alpha-D-galactose(2-)  (cytosol)
   Genes: ELIBEJHI_03966

8. phosphoglucomutase (PGMT), EC 5.4.2.2, 5.4.2.5, 5.4.2.8
   D-glucopyranose 1-phosphate(2-) <-> D-glucopyranose 6-phosphate(2-)  (cytosol)
   Genes: ELIBEJHI_01145 or ELIBEJHI_04040 or ELIBEJHI_02817

9. alpha,alpha-trehalose-phosphate synthase (UDP-forming) (TRE6PS), EC 2.4.1.15
   D-glucopyranose 6-phosphate(2-) + UDP-alpha-D-glucose(2-) -> hydron + alpha,alpha-trehalose 6-phosphate(2-) + UDP(3-)  (cytosol)
   Genes: ELIBEJHI_02099

10. Cinnamate dioxygenase (CINNDO), EC 1.14.12.19
   trans-cinnamate + hydron + NADH(2-) + dioxygen -> (E)-3-[(5S,6R)-5,6-dihydroxycyclohexa-1,3-dienyl]acrylate + NAD(1-)  (cytosol)
   Genes: ELIBEJHI_01292 and ELIBEJHI_01296 and ELIBEJHI_01294 and ELIBEJHI_01295

11. 2,3-dihydroxycinnamate dehydrogenase (DHCIND), EC 1.3.1.87
   (E)-3-[(5S,6R)-5,6-dihydroxycyclohexa-1,3-dienyl]acrylate + NAD(1-) -> trans-caffeate + hydron + NADH(2-)  (cytosol)
   Genes: ELIBEJHI_01293

12. 2,3-dihydroxycinnamate 1,2-dioxygenase (DHCINDO), EC 1.13.11.16
   trans-caffeate + dioxygen -> hydron + 2-hydroxy-6-oxonona-2,4,7-trienedioate  (cytosol)
   Genes: ELIBEJHI_04364

13. lacaldehyde reductase (S-propane-1,2-diol forming) (LCARS), EC 1.1.1.77
   hydron + (S)-lactaldehyde + NADH(2-) <-> (S)-propane-1,2-diol + NAD(1-)  (cytosol)
   Genes: ELIBEJHI_01031

14. aldehyde dehydrogenase (butanal, NAD) (ALDD4)
   butanal + H2O + NAD(1-) -> butyrate + 2 hydron + NADH(2-)  (cytosol)

15. Acetyl-CoA:butyrate-CoA transferase (BUTCT), EC 2.8.3.8
   acetyl-CoA(4-) + butyrate -> acetate + butyryl-CoA(4-)  (cytosol)
   Genes: GAP

16. alcohol dehydrogenase (glycerol) (ALCD19), EC 1.1.1.21, 1.1.1.72
   D-glyceraldehyde + hydron + NADH(2-) <-> glycerol + NAD(1-)  (cytosol)
   Genes: ELIBEJHI_02627 or ELIBEJHI_02972

17. glycerol kinase (GLYK), EC 2.7.1.30
   ATP(4-) + glycerol -> ADP(3-) + sn-glycerol 3-phosphate(2-) + hydron  (cytosol)
   Genes: ELIBEJHI_05235

18. glycerol-3-phosphatase (G3PT), EC 3.1.3.2, 3.1.3.21
   sn-glycerol 3-phosphate(2-) + H2O -> glycerol + phosphate  (cytosol)
   Genes: ELIBEJHI_03856 or ELIBEJHI_04054

19. Glycerol dehydrogenase (GLYCDx), EC 1.1.1.6
   glycerol + NAD(1-) -> dihydroxyacetone + hydron + NADH(2-)  (cytosol)
   Genes: ELIBEJHI_05210

20. Dihydroxyacetone phosphotransferase (DHAPT), EC 2.7.1.121
   dihydroxyacetone + phosphonatoenolpyruvate -> glycerone phosphate(2-) + pyruvate  (cytosol)
   Genes: ELIBEJHI_03011 and ELIBEJHI_03013 and ELIBEJHI_01415 and ELIBEJHI_01416 and ELIBEJHI_03012

21. Rhamnulose-1-phosphate aldolase (RMPA), EC 4.1.2.19
   L-rhamnulose 1-phosphate(2-) <-> glycerone phosphate(2-) + (S)-lactaldehyde  (cytosol)
   Genes: ELIBEJHI_05259

22. Tagatose-bisphosphate aldolase (TGBPA), EC 4.1.2.40
   D-tagatofuranose 1,6-bisphosphate(4-) <-> glycerone phosphate(2-) + glyceraldehyde 3-phosphate(2-)  (cytosol)
   Genes: (ELIBEJHI_00687 and ELIBEJHI_00680) or (ELIBEJHI_01815 and ELIBEJHI_01814)

23. glycerol-3-phosphate dehydrogenase (NADP) (G3PD2), EC 1.1.1.94
   sn-glycerol 3-phosphate(2-) + NADP(3-) <-> glycerone phosphate(2-) + hydron + NADPH(4-)  (cytosol)
   Genes: ELIBEJHI_00188

24. L-fuculose 1-phosphate aldolase (FCLPA), EC 4.1.2.17
   L-fuculose 1-phosphate(2-) <-> glycerone phosphate(2-) + (S)-lactaldehyde  (cytosol)
   Genes: ELIBEJHI_01030

25. alkaline phosphatase (ALKP), EC 3.1.3, 3.1.3.1, 3.1.3.2
   glycerone phosphate(2-) + H2O -> dihydroxyacetone + phosphate  (cytosol)
   Genes: ELIBEJHI_01145

26. lactaldehyde dehydrogenase (LCADi), EC 1.2.1.22
   H2O + (S)-lactaldehyde + NAD(1-) -> 2 hydron + (S)-lactate + NADH(2-)  (cytosol)
   Genes: ELIBEJHI_02692

27. sorbitol-6-phosphate dehydrogenase (SBTPD), EC 1.1.1.140
   NAD(1-) + D-glucitol 6-phosphate(2-) <-> beta-D-fructofuranose 6-phosphate(2-) + hydron + NADH(2-)  (cytosol)
   Genes: ELIBEJHI_01129

28. mannose-6-phosphate isomerase (MAN6PI), EC 5.3.1.8
   alpha-D-mannose 6-phosphate(2-) <-> beta-D-fructofuranose 6-phosphate(2-)  (cytosol)
   Genes: ELIBEJHI_02391

29. mannitol-1-phosphate 5-dehydrogenase (M1PD), EC 1.1.1.17
   D-mannitol 1-phosphate(2-) + NAD(1-) <-> beta-D-fructofuranose 6-phosphate(2-) + hydron + NADH(2-)  (cytosol)
   Genes: ELIBEJHI_00199

30. D-fructose 6-phosphate phosphatase (F6PP)
   beta-D-fructofuranose 6-phosphate(2-) + H2O -> beta-D-fructofuranose + phosphate  (cytosol)
   Genes: ELIBEJHI_03856 or ELIBEJHI_00048 or ELIBEJHI_01145 or ELIBEJHI_01534 or ELIBEJHI_05340

31. xylose isomerase (XYLI2), EC 5.3.1.5
   D-glucopyranose <-> beta-D-fructofuranose  (cytosol)
   Genes: ELIBEJHI_00226

32. hexokinase (D-fructose:ATP) (HEX7), EC 2.7.1.1, 2.7.1.4
   ATP(4-) + beta-D-fructofuranose -> ADP(3-) + beta-D-fructofuranose 6-phosphate(2-) + hydron  (cytosol)
   Genes: ELIBEJHI_04321

33. Allulose 6-phosphate epimerase (ALLULPE), EC 5.1.3, 5.1.3.-
   D-psicose 6-phosphate(2-) <-> beta-D-fructofuranose 6-phosphate(2-)  (cytosol)
   Genes: GAP

34. Galactitol-1-phosphate dehydrogenase (GLTPD), EC 1.1.1.251, 1.1.1.
   galactitol 1-phosphate(2-) + NAD(1-) <-> hydron + NADH(2-) + D-tagatopyranose 1-phosphate(2-)  (cytosol)
   Genes: ELIBEJHI_01819

35. Mannonate oxidoreductase (MANAO), EC 1.1.1.57
   D-mannonate + NAD(1-) <-> D-fructofuranuronate + hydron + NADH(2-)  (cytosol)
   Genes: ELIBEJHI_02558

36. glucuronate isomerase (D-glucuronate) (GUI1), EC 5.3.1.12
   D-glucopyranuronate <-> D-fructofuranuronate  (cytosol)
   Genes: ELIBEJHI_00722

37. tagaturonate reductase (TAGURr), EC 1.1.1.58
   D-altronate + NAD(1-) <-> hydron + NADH(2-) + D-tagaturonate  (cytosol)
   Genes: ELIBEJHI_02583

38. 2-dehydro-L-gulonate reductase (NADH) (2DGULRx)
   2-dehydro-L-idonate + hydron + NADH(2-) -> L-idonate + NAD(1-)  (cytosol)
   Genes: ELIBEJHI_00238

39. L-idonate 5-dehydrogenase (IDOND), EC 1.1.1.264, 1.1.1.366
   5-dehydro-D-gluconate + hydron + NADH(2-) <-> L-idonate + NAD(1-)  (cytosol)
   Genes: GAP

40. 2,3-dihydroxyphenylpropionate dehydrogenase (DHPPD), EC 1.3.1.87
   3-(cis-5,6-dihydroxycyclohexa-1,3-dienyl)propanoate + NAD(1-) -> 3-(2,3-dihydroxyphenyl)propanoate + hydron + NADH(2-)  (cytosol)
   Genes: ELIBEJHI_01293

41. 2,3-dihydroxypheylpropionate 1,2-dioxygenase (HPPPNDO), EC 1.13.11.16
   3-(2,3-dihydroxyphenyl)propanoate + dioxygen -> hydron + 2-hydroxy-6-oxonona-2,4-dienedioate  (cytosol)
   Genes: ELIBEJHI_04364

42. 2,5-diketo-D-gluconate reductase (NADPH) (DKGLCNR2y), EC 1.1.1, 1.1.1.215
   2,5-didehydro-D-gluconate + hydron + NADPH(4-) -> 5-dehydro-D-gluconate + NADP(3-)  (cytosol)
   Genes: ELIBEJHI_00238

43. 5-keto-D-gluconate 5-reductase (5DKGR)
   D-gluconate + NAD(1-) <-> 5-dehydro-D-gluconate + hydron + NADH(2-)  (cytosol)
   Genes: ELIBEJHI_00987

44. L-indonate 5-dehydrogenase (NADP) (IDOND2), EC 1.1.1.264
   5-dehydro-D-gluconate + hydron + NADPH(4-) -> L-idonate + NADP(3-)  (cytosol)
   Genes: GAP

45. aldehyde dehydrogenase (acetaldehyde, NADP) (ALDD2y), EC 1.2.1.-, 1.2.1.4, 1.2.1.5
   acetaldehyde + H2O + NADP(3-) -> acetate + 2 hydron + NADPH(4-)  (cytosol)
   Genes: ELIBEJHI_00210 or ELIBEJHI_00800 or ELIBEJHI_00806 or ELIBEJHI_04210 or ELIBEJHI_04881

46. 2-dehydro-L-gulonate reductase (NADPH) (2DGULRy)
   2-dehydro-L-idonate + hydron + NADPH(4-) -> L-idonate + NADP(3-)  (cytosol)
   Genes: ELIBEJHI_00238

47. gamma-glutamyl-gamma aminobutyric acid dehydrogenase (GGGABADr), EC 1.2.1.-
   gamma-glutamyl-gamma-aminobutyraldehyde + H2O + NADP(3-) <-> 4-(L-gamma-glutamylamino)butanoate + 2 hydron + NADPH(4-)  (cytosol)
   Genes: ELIBEJHI_02836

48. gamma-glutamyl-gamma-aminobutyric acid hydrolase (GGGABAH), EC 3.5.1.94
   4-(L-gamma-glutamylamino)butanoate + H2O -> gamma-aminobutyric acid + L-glutamate(1-)  (cytosol)
   Genes: ELIBEJHI_02838

49. gamma glutamyl putrescine synthase (GGPTRCS), EC 6.3.1.11
   ATP(4-) + L-glutamate(1-) + 1,4-butanediammonium -> ADP(3-) + gamma-L-glutamylputrescinium(1+) + hydron + phosphate  (cytosol)
   Genes: ELIBEJHI_02839

50. gamma glutamyl putrescine oxidase (GGPTRCO)
   gamma-L-glutamylputrescinium(1+) + H2O + dioxygen -> gamma-glutamyl-gamma-aminobutyraldehyde + hydrogen peroxide + ammonium  (cytosol)
   Genes: ELIBEJHI_02835

51. Hydroxypyruvate reductase (NADPH) (HPYRRy), EC 1.1.1, 1.1.1.79, 1.1.1.81
   hydron + 3-hydroxypyruvate + NADPH(4-) -> D-glycerate + NADP(3-)  (cytosol)
   Genes: ELIBEJHI_03289 or ELIBEJHI_00238

52. aldehyde dehydrogenase (propanal, NADP) (ALDD3y)
   H2O + NADP(3-) + propanal -> 2 hydron + NADPH(4-) + propionate  (cytosol)
   Genes: ELIBEJHI_00210 or ELIBEJHI_04881 or ELIBEJHI_00800

53. 3-keto-L-gulonate 6-phosphate decarboxylase (KG6PDC), EC 4.1.1.85
   3-dehydro-L-gulonate 6-phosphate + hydron -> CO2 + L-xylulose 5-phosphate(2-)  (cytosol)
   Genes: ELIBEJHI_04945

54. L-xylulose 5-phosphate 3-epimerase (X5PL3E), EC 5.-.-.-, 5.1.3.22
   L-xylulose 5-phosphate(2-) -> L-ribulose 5-phosphate(2-)  (cytosol)
   Genes: ELIBEJHI_04944

55. L-ribulose-phosphate 4-epimerase (RBP4E), EC 5.1.3.4
   L-ribulose 5-phosphate(2-) <-> D-xylulose 5-phosphate(2-)  (cytosol)
   Genes: ELIBEJHI_04696 or ELIBEJHI_04943

56. 2,5-diketo-D-gluconate reductase (DKGLCNR1)
   2,5-didehydro-D-gluconate + hydron + NADPH(4-) -> 2-dehydro-L-idonate + NADP(3-)  (cytosol)
   Genes: ELIBEJHI_00799 or ELIBEJHI_04553

57. 2-Dehydro-L-gulonate reductase to gluconate (NADH) (2DGULRGx)
   2-dehydro-L-idonate + hydron + NADH(2-) -> D-gluconate + NAD(1-)  (cytosol)
   Genes: ELIBEJHI_00238

58. ureidoglycolate dehydrogenase (URDGLYCD), EC 1.1.1.154, 1.1.1.350
   NAD(1-) + (-)-ureidoglycolate -> hydron + NADH(2-) + oxalurate  (cytosol)
   Genes: ELIBEJHI_04189

59. 3-(3-hydroxy-phenyl)propionate hydroxylase (3HPPPNH), EC 1.14.13.127
   3-(3-hydroxyphenyl)propanoate + hydron + NADH(2-) + dioxygen -> 3-(2,3-dihydroxyphenyl)propanoate + H2O + NAD(1-)  (cytosol)
   Genes: ELIBEJHI_04365

60. malate decarboxylating oxidoreductase (decarboxylating) (MALDDH), EC 1.1.1.83
   (R)-malate(2-) + NAD(1-) -> CO2 + NADH(2-) + pyruvate  (cytosol)
   Genes: ELIBEJHI_02196

61. Hydroxypyruvate reductase (NADH) (HPYRRx), EC 1.1.1.26, 1.1.1.29, 1.1.1.81
   hydron + 3-hydroxypyruvate + NADH(2-) -> D-glycerate + NAD(1-)  (cytosol)
   Genes: ELIBEJHI_03289 or ELIBEJHI_00238

62. L-galactonate oxidoreductase (GALCTLO), EC 1.1.1.
   L-galactonate + NAD(1-) -> hydron + NADH(2-) + D-tagaturonate  (cytosol)
   Genes: ELIBEJHI_04803

63. Phenylpropanoate Dioxygenase (PPPNDO), EC 1.14.12.19
   hydron + NADH(2-) + dioxygen + 3-phenylpropionate -> 3-(cis-5,6-dihydroxycyclohexa-1,3-dienyl)propanoate + NAD(1-)  (cytosol)
   Genes: ELIBEJHI_01292 and ELIBEJHI_01296 and ELIBEJHI_01294 and ELIBEJHI_01295

64. 7-?-hydroxysteroid dehydrogenase (CHOLID)
   Cholate c + NAD(1-) -> 3alpha,12alpha-dihydroxy-7-oxo-5beta-cholanate + hydron + NADH(2-)  (cytosol)
   Genes: ELIBEJHI_02383

65. 3-hydroxycinnamate hydroxylase (3HCINNMH), EC 1.14.13.127
   trans-3-coumarate + hydron + NADH(2-) + dioxygen -> trans-caffeate + H2O + NAD(1-)  (cytosol)
   Genes: ELIBEJHI_04365

66. 3-Hydroxypropanal Dehydrogenase (3HPADHi)
   3-hydroxypropanal + H2O + NAD(1-) -> 3-hydroxypropionate + 2 hydron + NADH(2-)  (cytosol)
   Genes: ELIBEJHI_02836

67. Propane-1,2-diol:NADP+ 1-oxidoreductase (PPDOy), EC 1.1.1
   hydron + (R)-lactaldehyde + NADPH(4-) -> (R)-propane-1,2-diol + NADP(3-)  (cytosol)
   Genes: ELIBEJHI_04388

68. 1,3-propanediol dehydrogenase (13PPDH2)
   3-hydroxypropanal + hydron + NADPH(4-) <-> propane-1,3-diol + NADP(3-)  (cytosol)
   Genes: ELIBEJHI_00800

69. acrylyl-CoA reductase (PCNO), EC 1.3.1.-, 1.3.1.84
   NADP(3-) + propionyl-CoA(4-) <-> hydron + NADPH(4-) + acryloyl-CoA(4-)  (cytosol)
   Genes: ELIBEJHI_00567

70. Methylmalonyl-CoA decarboxylase (MMCD), EC 4.1.1.41, 4.1.1.9
   hydron + (S)-methylmalonyl-CoA(5-) -> CO2 + propionyl-CoA(4-)  (cytosol)
   Genes: ELIBEJHI_00894

71. Propanoyl-CoA: succinate CoA-transferase (PPCSCT), EC 2.8.3.1
   propionyl-CoA(4-) + succinate(2-) -> propionate + succinyl-CoA(5-)  (cytosol)
   Genes: ELIBEJHI_00893

72. acetate-CoA ligase (ADP-forming) (ACCOAL), EC 6.2.1.13
   ATP(4-) + coenzyme A(4-) + propionate -> ADP(3-) + phosphate + propionyl-CoA(4-)  (cytosol)
   Genes: ELIBEJHI_05076 or ELIBEJHI_04379

73. Phosphate acetyltransferase (PTA2), EC 2.3.1.222, 2.3.1.8
   phosphate + propionyl-CoA(4-) -> coenzyme A(4-) + propanoyl phosphate(2-)  (cytosol)
   Genes: ELIBEJHI_01530

74. maltose O-acetyltransferase (MALTATr), EC 2.3.1.79
   acetyl-CoA(4-) + maltose <-> 1-O-acetylmaltose + coenzyme A(4-)  (cytosol)
   Genes: ELIBEJHI_04254

75. D-glucose O-acetyltransferase (GLCATr), EC 2.3.1.79
   acetyl-CoA(4-) + D-glucopyranose <-> 6-O-acetyl-beta-D-glucose + coenzyme A(4-)  (cytosol)
   Genes: ELIBEJHI_04254

76. 2-Oxobutanoate formate lyase (OBTFL), EC 2.3.1, 2.3.1.54
   2-oxobutanoate + coenzyme A(4-) -> formate + propionyl-CoA(4-)  (cytosol)
   Genes: (ELIBEJHI_03768 and ELIBEJHI_03767 and ELIBEJHI_01254) or (ELIBEJHI_03768 and ELIBEJHI_03767) or (ELIBEJHI_03768 and ELIBEJHI_00702)

77. Formyl-CoA Transferase (FORCT), EC 2.8.3.16
   formyl-CoA(4-) + oxalate(2-) <-> formate + oxalyl-CoA(5-)  (cytosol)
   Genes: ELIBEJHI_01456

78. Oxalyl-CoA decarboxylase (OXCDC), EC 4.1.1.8
   hydron + oxalyl-CoA(5-) -> CO2 + formyl-CoA(4-)  (cytosol)
   Genes: ELIBEJHI_01457

79. 2-methylcitrate synthase (MCITS), EC 2.3.3.5
   H2O + oxaloacetate(2-) + propionyl-CoA(4-) -> 2-methylcitrate(3-) + coenzyme A(4-) + hydron  (cytosol)
   Genes: ELIBEJHI_04381

80. 2-methylcitrate dehydratase (MCITD), EC 4.2.1.79
   2-methylcitrate(3-) -> (Z)-but-2-ene-1,2,3-tricarboxylate + H2O  (cytosol)
   Genes: ELIBEJHI_04380

81. 2-methylisocitrate dehydratase (MICITDr), EC 4.2.1.99
   (Z)-but-2-ene-1,2,3-tricarboxylate + H2O <-> (2S,3R)-3-hydroxybutane-1,2,3-tricarboxylate  (cytosol)
   Genes: ELIBEJHI_04642

82. methylisocitrate lyase (MCITL2), EC 4.1.3.30
   (2S,3R)-3-hydroxybutane-1,2,3-tricarboxylate <-> pyruvate + succinate(2-)  (cytosol)
   Genes: ELIBEJHI_04382

83. 2-keto-3-deoxy-L-rhamnonate aldolase (LKDRA)
   2-dehydro-3-deoxy-L-rhamnonate <-> (S)-lactaldehyde + pyruvate  (cytosol)
   Genes: ELIBEJHI_01582

84. lacaldehyde reductase (S-propane-1,2-diol forming) (LCARSyi)
   hydron + (S)-lactaldehyde + NADPH(4-) -> (S)-propane-1,2-diol + NADP(3-)  (cytosol)
   Genes: ELIBEJHI_04388

85. oxepin-CoA hydrolase/ 3-oxo-5,6-dehydrosuberyl-CoA semialdehyde dehydrogenase (NADP+) (OXCOAHDH)
   2-oxepin-2(3H)-ylideneacetyl-CoA(4-) + 2 H2O + NADP(3-) -> 3-oxo-5,6-dehydrosuberyl-CoA(5-) + 2 hydron + NADPH(4-)  (cytosol)
   Genes: GAP

86. 3-oxo-5,6-dehydrosuberyl-CoA thiolase (OXDHCOAT), EC 2.3.1.223
   3-oxo-5,6-dehydrosuberyl-CoA(5-) + coenzyme A(4-) -> 2,3-didehydroadipoyl-CoA(5-) + acetyl-CoA(4-)  (cytosol)
   Genes: GAP

87. 2,3-dehydroadipyl-CoA hydratase (DHACOAH), EC 4.2.1.17
   2,3-didehydroadipoyl-CoA(5-) + H2O <-> (3S)-hydroxyadipyl-CoA(5-)  (cytosol)
   Genes: GAP

88. 3-hydroxyadipyl-CoA dehydrogenase (NAD+) (HADPCOADH3), EC 1.1.1.157, 1.1.1.35
   (3S)-hydroxyadipyl-CoA(5-) + NAD(1-) <-> hydron + NADH(2-) + 3-oxoadipyl-CoA(5-)  (cytosol)
   Genes: GAP

89. 2,5-diketo-D-gluconate reductase (NADH) (DKGLCNR2x)
   2,5-didehydro-D-gluconate + hydron + NADH(2-) -> 5-dehydro-D-gluconate + NAD(1-)  (cytosol)
   Genes: ELIBEJHI_00238

90. 5-dehydro-D-gluconate reductase (5DGLCNR), EC 1.1.1, 1.1.1.69
   5-dehydro-D-gluconate + hydron + NADPH(4-) -> D-gluconate + NADP(3-)  (cytosol)
   Genes: GAP

91. aldehyde dehydrogenase (phenylacetaldehyde, NAD) (ALDD19xr), EC 1.2.1.39, 1.2.1.5
   H2O + NAD(1-) + phenylacetaldehyde <-> 2 hydron + NADH(2-) + phenylacetate  (cytosol)
   Genes: GAP

92. 2-Dehydro-L-gulonate reductase to gluconate (NADPH) (2DGULRGy)
   2-dehydro-L-idonate + hydron + NADPH(4-) -> D-gluconate + NADP(3-)  (cytosol)
   Genes: ELIBEJHI_00238

93. NADPH-dependent curcumin reductase (CURR)
   curcumin + hydron + NADPH(4-) -> dihydrocurcumin + NADP(3-)  (cytosol)
   Genes: ELIBEJHI_02661

94. NADPH-dependent dihydrocurcumin reductase (DHCURR)
   dihydrocurcumin + hydron + NADPH(4-) -> NADP(3-) + tetrahydrocurcumin  (cytosol)
   Genes: ELIBEJHI_02661

95. 3-sulfolactaldehyde reductase (3SLAR)
   hydron + NADH(2-) + 3-sulfolactaldehyde(1-) -> 3-sulfopropanediol(1-) + NAD(1-)  (cytosol)
   Genes: ELIBEJHI_05284

96. myo-Inositol:oxygen oxidoreductase (INOSTO), EC 1.13.99.1
   myo-inositol + dioxygen <-> D-glucopyranuronate + H2O + hydron  (cytosol)
   Genes: ELIBEJHI_00322

97. 2,3 dioxo-L-gulonate reductase (DOGULNR), EC 1.1.1.130
   2,3-diketogulonate + hydron + NADH(2-) -> 3-dehydro-L-gulonate + NAD(1-)  (cytosol)
   Genes: GAP

98. 3-keto-L-gulonate kinase (3KGK), EC 2.7.1.53
   3-dehydro-L-gulonate + ATP(4-) -> 3-dehydro-L-gulonate 6-phosphate + ADP(3-) + hydron  (cytosol)
   Genes: GAP

99. ring 1,2-phenylacetyl-CoA epoxidase (NADPH) (PACCOAE)
   hydron + NADPH(4-) + dioxygen + phenylacetyl-CoA(4-) -> H2O + NADP(3-) + 2-(1,2-epoxy-1,2-dihydrophenyl)acetyl-CoA(4-)  (cytosol)
   Genes: GAP

100. ring 1,2-epoxyphenylacetyl-CoA isomerase (oxepin-CoA forming) (REPHACCOAI)
   2-(1,2-epoxy-1,2-dihydrophenyl)acetyl-CoA(4-) <-> 2-oxepin-2(3H)-ylideneacetyl-CoA(4-)  (cytosol)
   Genes: GAP

101. phenylacetate-CoA ligase (PACCOAL), EC 6.2.1.30
   ATP(4-) + coenzyme A(4-) + phenylacetate -> adenosine 5'-monophosphate(2-) + phenylacetyl-CoA(4-) + diphosphate(3-)  (cytosol)
   Genes: GAP

102. phenylacetyl-CoA thioesterase (PACOAT)
   H2O + phenylacetyl-CoA(4-) -> coenzyme A(4-) + hydron + phenylacetate  (cytosol)
   Genes: GAP

103. acetyl-CoA:acetoacetyl-CoA transferase (ACACCT), EC 2.8.3.8, 2.8.3.9
   acetoacetate + acetyl-CoA(4-) -> acetoacetyl-CoA(4-) + acetate  (cytosol)
   Genes: ELIBEJHI_02305

104. Acetyl-CoA:hexanoate-CoA transferase (HXCT), EC 2.8.3.8
   acetyl-CoA(4-) + hexanoate -> acetate + hexanoyl-CoA(4-)  (cytosol)
   Genes: GAP

105. 2-dehydro-3-deoxy-6-phosphogalactonate aldolase (DDPGALA), EC 4.1.2.21, 4.1.2.55
   6-phosphonato-2-dehydro-3-deoxy-D-galactate(3-) <-> glyceraldehyde 3-phosphate(2-) + pyruvate  (cytosol)
   Genes: GAP

106. Glyceraldehyde-3-phosphate phosphatase (GAPP)
   glyceraldehyde 3-phosphate(2-) + H2O -> D-glyceraldehyde + phosphate  (cytosol)
   Genes: ELIBEJHI_02272

107. 2-dehydro-3-deoxy-D-arabinonate Aldolase (2DDARAA)
   2-dehydro-3-deoxy-D-arabinonate <-> (Z)-1,2-ethenediol + pyruvate  (cytosol)
   Genes: GAP

108. Methylmalonyl-CoA mutase (MMM)
   succinyl-CoA(5-) -> (S)-methylmalonyl-CoA(5-)  (cytosol)
   Genes: ELIBEJHI_00896

109. glucuronate isomerase (D-galacturonate) (GUI2), EC 5.3.1.12
   aldehydo-D-galacturonate <-> D-tagaturonate  (cytosol)
   Genes: ELIBEJHI_00722

110. 2-hydroxy-6-ketonona-2,4-dienedioic acid hydrolase (HKNDDH), EC 3.7.1.14
   H2O + 2-hydroxy-6-oxonona-2,4-dienedioate -> hydron + 2-oxopent-4-enoate + succinate(2-)  (cytosol)
   Genes: ELIBEJHI_04363

111. 2-oxopent-4-enoate hydratase (OP4ENH), EC 4.2.1.80
   H2O + 2-oxopent-4-enoate -> (S)-4-hydroxy-2-oxopentanoate  (cytosol)
   Genes: ELIBEJHI_04362

112. 4-hydroxy-2-oxopentanoate aldolase (HOPNTAL), EC 4.1.2, 4.1.2.n4, 4.1.3.39
   (S)-4-hydroxy-2-oxopentanoate -> acetaldehyde + pyruvate  (cytosol)
   Genes: ELIBEJHI_04360

113. 2-hydroxy-6-ketononotrienedioate hydrolase (HKNTDH_1), EC 3.7.1.14
   H2O + 2-hydroxy-6-oxonona-2,4,7-trienedioate -> fumarate(2-) + hydron + 2-oxopent-4-enoate  (cytosol)
   Genes: ELIBEJHI_04363

114. trehalose-6-phosphate hydrolase (TRE6PH), EC 3.2.1.122, 3.2.1.93
   H2O + alpha,alpha-trehalose 6-phosphate(2-) -> D-glucopyranose 6-phosphate(2-) + D-glucopyranose  (cytosol)
   Genes: ELIBEJHI_04903

115. Fructoselysine phosphate deglycase (FRULYSDG)
   fructoselysine 6-phosphate(1-) + H2O <-> D-glucopyranose 6-phosphate(2-) + L-lysinium(1+)  (cytosol)
   Genes: ELIBEJHI_00461

116. trehalose-phosphatase (TRE6PP), EC 3.1.3.12
   H2O + alpha,alpha-trehalose 6-phosphate(2-) -> phosphate + alpha,alpha-trehalose  (cytosol)
   Genes: ELIBEJHI_02098

117. alpha,alpha-trehalase (TREH), EC 3.2.1.28
   H2O + alpha,alpha-trehalose -> 2 D-glucopyranose  (cytosol)
   Genes: ELIBEJHI_00281

118. UDPglucose 4-epimerase (UDPG4E), EC 5.1.3.2
   UDP-alpha-D-glucose(2-) <-> UDP-alpha-D-galactose(2-)  (cytosol)
   Genes: ELIBEJHI_03965

119. hexokinase (D-mannose:ATP) (HEX4), EC 2.7.1.1, 2.7.1.7
   ATP(4-) + D-mannopyranose -> ADP(3-) + hydron + alpha-D-mannose 6-phosphate(2-)  (cytosol)

120. phosphomannomutase (PMANM), EC 5.4.2.8
   alpha-D-mannose 1-phosphate(2-) <-> alpha-D-mannose 6-phosphate(2-)  (cytosol)
   Genes: ELIBEJHI_01876

121. mannose 6-phosphate phosphatase (MN6PP)
   H2O + alpha-D-mannose 6-phosphate(2-) -> D-mannopyranose + phosphate  (cytosol)
   Genes: ELIBEJHI_03856 or ELIBEJHI_02272 or ELIBEJHI_00048 or ELIBEJHI_05340

122. L-ribulokinase (L-ribulose) (RBK_L1), EC 2.7.1.16
   ATP(4-) + L-ribulose -> ADP(3-) + hydron + L-ribulose 5-phosphate(2-)  (cytosol)
   Genes: ELIBEJHI_04694

123. 2-dehydro-3-deoxygluconokinase (DDGLK), EC 2.7.1.178, 2.7.1.45
   2-dehydro-3-deoxy-D-gluconate + ATP(4-) -> 2-dehydro-3-deoxy-6-phosphonato-D-gluconate(3-) + ADP(3-) + hydron  (cytosol)
   Genes: ELIBEJHI_00274

124. fructose-1-phosphate kinase (FRUK), EC 2.7.1.56
   ATP(4-) + beta-D-fructofuranose 1-phosphate(2-) -> ADP(3-) + beta-D-fructofuranose 1,6-bisphosphate(4-) + hydron  (cytosol)
   Genes: ELIBEJHI_01656

125. L-fuculokinase (FCLK), EC 2.7.1.51
   ATP(4-) + L-fuculose -> ADP(3-) + L-fuculose 1-phosphate(2-) + hydron  (cytosol)
   Genes: ELIBEJHI_01027

126. N-acetyl-D-mannosamine kinase (AMANK), EC 2.7.1.60
   N-acetyl-D-mannosamine + ATP(4-) -> N-acetyl-D-mannopyranosamine 6-phosphate(2-) + ADP(3-) + hydron  (cytosol)
   Genes: ELIBEJHI_00597

127. N-acetylmannosamine 6-phosphate epimerase (AMANAPEr), EC 5.1.3.9
   N-acetyl-D-mannopyranosamine 6-phosphate(2-) <-> N-acetyl-D-glucosamine 6-phosphate(2-)  (cytosol)
   Genes: ELIBEJHI_00596

128. N-acetylglucosamine-6-phosphate deacetylase (AGDC), EC 3.5.1.25
   N-acetyl-D-glucosamine 6-phosphate(2-) + H2O -> acetate + alpha-D-glucosamine 6-phosphate(1-)  (cytosol)
   Genes: ELIBEJHI_04052

129. glucosamine-6-phosphate deaminase (G6PDA), EC 3.5.99.6
   alpha-D-glucosamine 6-phosphate(1-) + H2O -> beta-D-fructofuranose 6-phosphate(2-) + ammonium  (cytosol)
   Genes: ELIBEJHI_04051

130. Fructoselysine Kinase (FRULYSK)
   ATP(4-) + fructosyllysine(1+) -> ADP(3-) + fructoselysine 6-phosphate(1-) + hydron  (cytosol)
   Genes: ELIBEJHI_00459

131. ribose 1-phosphokinase (R1PK)
   ATP(4-) + alpha-D-ribose 1-phosphate(2-) -> ADP(3-) + hydron + alpha-D-ribose 1,5-bisphosphate(4-)  (cytosol)

132. ribose-1,5-bisphosphokinase (R15BPK), EC 2.7.4.23
   ATP(4-) + alpha-D-ribose 1,5-bisphosphate(4-) -> ADP(3-) + 5-O-phosphonato-alpha-D-ribofuranosyl diphosphate(5-)  (cytosol)
   Genes: ELIBEJHI_05048

133. rhamnulokinase (RMK), EC 2.7.1.5
   ATP(4-) + L-rhamnulose -> ADP(3-) + hydron + L-rhamnulose 1-phosphate(2-)  (cytosol)
   Genes: ELIBEJHI_05257

134. L-xylulokinase (XYLK2), EC 2.7.1.53
   ATP(4-) + L-xylulose -> ADP(3-) + hydron + L-xylulose 5-phosphate(2-)  (cytosol)
   Genes: ELIBEJHI_04694

135. 6-deoxy-6-sulfofructose kinase (6D6SFK)
   ATP(4-) + 6-deoxy-6-sulfo-D-fructofuranose(1-) -> ADP(3-) + hydron + 6-deoxy-6-sulfo-D-fructofuranose 1-phosphate(3-)  (cytosol)
   Genes: ELIBEJHI_05283

136. 6-deoxy-6-sulfofructose-1-phosphate aldolase (6D6SPA)
   6-deoxy-6-sulfo-D-fructofuranose 1-phosphate(3-) -> glycerone phosphate(2-) + 3-sulfolactaldehyde(1-)  (cytosol)
   Genes: ELIBEJHI_05285

137. ?-D-ribose 1-methylphosphonate 5-triphosphate synthase (ARMEPNS)
   ATP(4-) + methylphosphonate(1-) -> adenine + alpha-D-ribose 1-methylphosphonate 5-triphosphate(5-)  (cytosol)
   Genes: ELIBEJHI_05046 and ELIBEJHI_05042 and ELIBEJHI_05043 and ELIBEJHI_05041

138. RPnTP hydrolase (RPNTPH)
   H2O + alpha-D-ribose 1-methylphosphonate 5-triphosphate(5-) -> hydron + diphosphate(3-) + alpha-D-ribose 1-methylphosphonate 5-phosphate(3-)  (cytosol)
   Genes: ELIBEJHI_05047

139. carbon-phosphorous lyase (CPL)
   alpha-D-ribose 1-methylphosphonate 5-phosphate(3-) -> methane + 5-phosphonato-alpha-D-ribose cyclic-1,2-phosphate(3-)  (cytosol)
   Genes: ELIBEJHI_05044

140. 5-phospho-?-D-ribosyl 1,2-cyclic phosphate phosphodiesterase (PRCPD)
   H2O + 5-phosphonato-alpha-D-ribose cyclic-1,2-phosphate(3-) -> hydron + alpha-D-ribose 1,5-bisphosphate(4-)  (cytosol)
   Genes: ELIBEJHI_05050

141. 2-dehydro-3-deoxygalactonokinase (DDGALK), EC 2.7.1.178, 2.7.1.58
   2-dehydro-3-deoxy-D-galactonate + ATP(4-) -> 6-phosphonato-2-dehydro-3-deoxy-D-galactate(3-) + ADP(3-) + hydron  (cytosol)
   Genes: GAP

142. Allose kinase (ALLK), EC 2.7.1.55
   aldehydo-D-allose + ATP(4-) -> ADP(3-) + D-allose 6-phosphate(2-) + hydron  (cytosol)
   Genes: GAP

143. Allose 6-phosphate isomerase (ALLPI), EC 5.3.1.6
   D-allose 6-phosphate(2-) <-> D-psicose 6-phosphate(2-)  (cytosol)
   Genes: GAP

144. arabinose-5-phosphate isomerase (A5PISO), EC 5.3.1.13
   D-ribulose 5-phosphate(2-) <-> aldehydo-D-arabinose 5-phosphate(2-)  (cytosol)
   Genes: ELIBEJHI_00616 or ELIBEJHI_01126

145. L-rhamnose isomerase (RMI), EC 5.3.1.14
   L-rhamnopyranose <-> L-rhamnulose  (cytosol)
   Genes: ELIBEJHI_05258

146. L(+)-tartrate dehydratase (TARTD), EC 4.2.1.32
   L-tartrate(2-) -> H2O + oxaloacetate(2-)  (cytosol)
   Genes: ELIBEJHI_00752 and ELIBEJHI_00753

147. D-mannonate hydrolyase (MNNH), EC 4.2.1.8
   D-mannonate -> 2-dehydro-3-deoxy-D-gluconate + H2O  (cytosol)
   Genes: ELIBEJHI_04843

148. altronate hydrolase (ALTRH), EC 4.2.1.7
   D-altronate -> 2-dehydro-3-deoxy-D-gluconate + H2O  (cytosol)
   Genes: ELIBEJHI_00723

149. b-galactosidase (LACZ), EC 3.2.1.108, 3.2.1.23
   H2O + lactose -> alpha-D-galactose + D-glucopyranose  (cytosol)
   Genes: ELIBEJHI_04370

150. xylose isomerase (XYLI1), EC 5.3.1.5
   D-xylopyranose <-> D-xylulose  (cytosol)
   Genes: ELIBEJHI_00226

151. Phosphoglycolate phosphatase (PGLYCP), EC 3.1.3.18
   2-phosphonatoglycolate(3-) + H2O -> glycolate + phosphate  (cytosol)
   Genes: ELIBEJHI_00455

152. Glycolate oxidase (GLYCTO2)
   glycolate + ubiquinone-8 -> glyoxylate + ubiquinol-8  (cytosol)
   Genes: GAP

153. Glycolate oxidase (GLYCTO3)
   glycolate + menaquinone-8 -> glyoxylate + menaquinol-8  (cytosol)
   Genes: GAP

154. Glycolate oxidase (GLYCTO4)
   2-demethylmenaquinone-8 + glycolate -> 2-demethylmenaquinol-8 + glyoxylate  (cytosol)
   Genes: GAP

155. adenosine hydrolase (ADNUC), EC 3.2.2.1, 3.2.2.7, 3.2.2.8
   adenosine + H2O -> adenine + D-ribofuranose  (cytosol)
   Genes: ELIBEJHI_04729

156. L-arabinose isomerase (ARAI), EC 5.3.1.4, 5.3.1.5
   aldehydo-L-arabinose <-> L-ribulose  (cytosol)
   Genes: ELIBEJHI_04695

157. L-fucose isomerase (FCI), EC 5.3.1.3
   alpha-L-fucose <-> L-fuculose  (cytosol)
   Genes: ELIBEJHI_01028

158. N-acetylmuramate 6-phosphate hydrolase (ACM6PH), EC 4.2.1.126
   N-acetyl-beta-muramate 6-phosphate + H2O -> N-acetyl-D-glucosamine 6-phosphate(2-) + (R)-lactate  (cytosol)
   Genes: ELIBEJHI_01404

159. Cytidine hydrolase (CYTDH), EC 3.2.2.3, 3.2.2.8
   cytidine + H2O -> cytosine + D-ribofuranose  (cytosol)
   Genes: ELIBEJHI_01662 or ELIBEJHI_04073 or ELIBEJHI_04729

160. Taurine dioxygenase (TAUDO), EC 1.14.11.17
   2-oxoglutarate(2-) + dioxygen + taurine -> ammonioacetaldehyde + CO2 + hydron + sulfite + succinate(2-)  (cytosol)
   Genes: ELIBEJHI_04345

161. phosphopentomutase 2 (deoxyribose) (PPM2), EC 5.4.2.7
   2-deoxy-alpha-D-ribose 1-phosphate(2-) <-> 2-deoxy-D-ribofuranose 5-phosphate(2-)  (cytosol)
   Genes: ELIBEJHI_04777

162. deoxyribose-phosphate aldolase (DRPA), EC 4.1.2.4
   2-deoxy-D-ribofuranose 5-phosphate(2-) -> acetaldehyde + glyceraldehyde 3-phosphate(2-)  (cytosol)
   Genes: ELIBEJHI_04779

163. N-Acetylneuraminate lyase (ACNML), EC 4.1.3.3
   N-acetyl-beta-neuraminate -> N-acetyl-D-mannosamine + pyruvate  (cytosol)
   Genes: ELIBEJHI_00594

164. glucarate dehydratase (GLCRD), EC 4.2.1.40
   D-glucarate(2-) -> 5-dehydro-4-deoxy-D-glucarate(2-) + H2O  (cytosol)
   Genes: ELIBEJHI_01043 or ELIBEJHI_01044

165. 5-dehydro-4-deoxyglucarate aldolase (GLCRAL), EC 4.1.2.20
   5-dehydro-4-deoxy-D-glucarate(2-) -> 2-hydroxy-3-oxopropanoate + pyruvate  (cytosol)
   Genes: ELIBEJHI_00693

166. hydroxypyruvate isomerase (HPYRI), EC 5.3.1.22
   3-hydroxypyruvate <-> 2-hydroxy-3-oxopropanoate  (cytosol)
   Genes: ELIBEJHI_04198

167. Arbutin 6-phosphate glucohydrolase (AB6PGH), EC 3.2.1.86
   arbutin 6-phosphate(2-) + H2O -> D-glucopyranose 6-phosphate(2-) + hydroquinone  (cytosol)
   Genes: ELIBEJHI_00909 or ELIBEJHI_01118

168. Phytase (periplasm) (PHYTSpp)
   6 H2O + myo-inositol hexakisphosphate(12-) -> myo-inositol + 6 phosphate  (periplasm)
   Genes: ELIBEJHI_03625

169. alpha,alpha-trehalase (periplasm) (TREHpp), EC 3.2.1.28
   H2O + alpha,alpha-trehalose -> 2 D-glucopyranose  (periplasm)
   Genes: ELIBEJHI_03014

170. Lyxose isomerase (LYXI), EC 5.3.1.-
   L-lyxopyranose -> L-xylulose  (cytosol)
   Genes: ELIBEJHI_05258

171. aldose-1-epimerase (GALM2pp), EC 5.1.3.3
   beta-D-galactose -> alpha-D-galactose  (periplasm)
   Genes: ELIBEJHI_03968

172. UDPgalactose pyrophosphohydrolase (UDPGALPpp), EC 3.6.1.45
   H2O + UDP-alpha-D-galactose(2-) -> alpha-D-galactose 1-phosphate(2-) + 2 hydron + uridine 5'-monophosphate(2-)  (periplasm)
   Genes: ELIBEJHI_04232

173. D-galactose 1-phosphatase (GAL1PPpp), EC 3.1.3.94
   alpha-D-galactose 1-phosphate(2-) + H2O -> alpha-D-galactose + phosphate  (periplasm)
   Genes: ELIBEJHI_03605

174. UDP-N-acetyl-D-glucosamine pyrophosphohydrolase (periplasm) (UACGAMPpp), EC 3.6.1.45
   H2O + UDP-N-acetyl-alpha-D-glucosamine(2-) -> N-acetyl-alpha-D-glucosamine 1-phosphate(2-) + 2 hydron + uridine 5'-monophosphate(2-)  (periplasm)
   Genes: ELIBEJHI_04232

175. N-acetyl-D-glucosamine 1-phosphatase (periplasm) (ACGAM1PPpp), EC 3.1.3.10
   N-acetyl-alpha-D-glucosamine 1-phosphate(2-) + H2O -> N-acetyl-D-glucosamine + phosphate  (periplasm)

176. UDP-N-acetyl-D-galactosamine pyrophosphohydrolase (periplasm) (UACGALPpp), EC 3.6.1.45
   H2O + UDP-N-acetyl-alpha-D-galactosamine(2-) -> N-acetyl-alpha-D-galactosamine 1-phosphate(2-) + 2 hydron + uridine 5'-monophosphate(2-)  (periplasm)
   Genes: ELIBEJHI_04232

177. N-acetyl-D-galactosamine 1-phosphatase (periplasm) (ACGAL1PPpp), EC 3.1.3.10
   N-acetyl-alpha-D-galactosamine 1-phosphate(2-) + H2O -> N-acetyl-alpha-D-galactosamine + phosphate  (periplasm)

178. UDP-D-glucuronate pyrophosphohydrolase (periplasm) (UGLCURPpp)
   H2O + UDP-alpha-D-glucuronate(3-) -> 1-phosphonato-alpha-D-glucuronate(3-) + 2 hydron + uridine 5'-monophosphate(2-)  (periplasm)
   Genes: ELIBEJHI_04232

179. Glucuronate 1-phosphate phosphatase (periplasm) (GUR1PPpp)
   1-phosphonato-alpha-D-glucuronate(3-) + H2O -> D-glucopyranuronate + phosphate  (periplasm)

180. b-galactosidase (LACZpp), EC 3.2.1.108, 3.2.1.23
   H2O + lactose -> alpha-D-galactose + D-glucopyranose  (periplasm)
   Genes: ELIBEJHI_01697

181. L-fucose isomerase (ARABDI), EC 5.3.1.3
   D-arabinopyranose <-> D-ribulose  (cytosol)
   Genes: ELIBEJHI_01028

182. ribose 5-phosphate phosphatase (R5PPpp)
   H2O + D-ribofuranose 5-phosphate(2-) -> phosphate + D-ribofuranose  (periplasm)
   Genes: ELIBEJHI_05090 or ELIBEJHI_04333

183. Uridine hydrolase (URIH), EC 3.2.2.3
   H2O + uridine -> D-ribofuranose + uracil  (cytosol)
   Genes: ELIBEJHI_01662 or ELIBEJHI_04073 or ELIBEJHI_04729

184. galactarate dehydratase (GALCTD), EC 4.2.1.42
   galactarate(2-) -> 5-dehydro-4-deoxy-D-glucarate(2-) + H2O  (cytosol)
   Genes: ELIBEJHI_00691

185. glycerol 2-phosphate phosphatase (periplasmic) (G2PPpp), EC 3.1.3.19
   glycerol 2-phosphate(2-) + H2O -> glycerol + phosphate  (periplasm)
   Genes: ELIBEJHI_05090 or ELIBEJHI_04333

186. UDPglucose pyrophosphohydrolase (UDPGPpp), EC 3.6.1.45, 3.6.1.8, 3.6.1.9
   H2O + UDP-alpha-D-glucose(2-) -> D-glucopyranose 1-phosphate(2-) + 2 hydron + uridine 5'-monophosphate(2-)  (periplasm)
   Genes: ELIBEJHI_04232

187. 2-deoxyglucose-6-phosphatase (2DOXG6PP), EC 3.1.3.68
   2-deoxy-D-glucopyranose 6-phosphate(2-) + H2O -> 2-deoxy-D-glucopyranose + phosphate  (cytosol)
   Genes: ELIBEJHI_05340 or ELIBEJHI_02272 or ELIBEJHI_01534 or ELIBEJHI_04266

188. 6-phospho-beta-glucosidase (BGLA1)
   6-phosphonato-beta-D-glucosyl-(1->4)-D-glucose(2-) + H2O -> D-glucopyranose 6-phosphate(2-) + D-glucopyranose  (cytosol)
   Genes: ELIBEJHI_02265 or ELIBEJHI_01118

189. D(-)-tartrate dehydratase (DTARTD), EC 4.2.1.81
   D-tartrate(2-) -> H2O + oxaloacetate(2-)  (cytosol)
   Genes: ELIBEJHI_05020

190. fructoselysine 3-epimerase (FRULYSE)
   psicosyllysine(1+) <-> fructosyllysine(1+)  (cytosol)
   Genes: ELIBEJHI_00460

191. cyclic bis(3->5')diguanylate phosphodiesterase (CDGUNPD)
   c-di-GMP(2-) + H2O -> pGpG(3-) + hydron  (cytosol)
   Genes: ELIBEJHI_01336 or ELIBEJHI_02615 or ELIBEJHI_00275 or ELIBEJHI_02855 or ELIBEJHI_04405

192. Phosphogluconate phosphatase (GNP)
   6-phosphonatooxy-D-gluconate + H2O -> D-gluconate + phosphate  (cytosol)
   Genes: ELIBEJHI_00029 or ELIBEJHI_01145

193. glycerol-2-phosphate phosphatase (G2PP), EC 3.1.3.19
   glycerol 2-phosphate(2-) + H2O -> glycerol + phosphate  (cytosol)
   Genes: ELIBEJHI_01301

194. 2-hydroxyethyldisulfide reductase (2HESR)
   2,2'-dithiodiethanol + 2 glutathionate(1-) -> glutathione disulfide(2-) + 2 mercaptoethanol  (cytosol)
   Genes: ELIBEJHI_00819 or ELIBEJHI_01525

195. phenylhydantoinase (PHDA)
   D-5-phenylhydantoin + H2O -> N-carbamoyl-D-phenylglycine  (cytosol)
   Genes: ELIBEJHI_00937

196. chito-oligosaccharide mono-deacetylase (DC6PDA)
   diacetylchitobiose-6'-phosphate(2-) + H2O -> acetate + N'-monoacetylchitobiose-6'-phosphate(1-)  (cytosol)
   Genes: ELIBEJHI_02266

197. monoacetylchitobiose-6-phosphate hydrolase (MC6PH)
   H2O + N'-monoacetylchitobiose-6'-phosphate(1-) -> N-acetyl-D-glucosamine 6-phosphate(2-) + 2-ammonio-2-deoxy-D-glucopyranose  (cytosol)
   Genes: ELIBEJHI_02265

198. erythrose-4-phosphate phosphatase (E4PP)
   D-erythrose 4-phosphate(2-) + H2O -> D-erythrose + phosphate  (cytosol)
   Genes: ELIBEJHI_03856 or ELIBEJHI_01534 or ELIBEJHI_01145 or ELIBEJHI_05340 or ELIBEJHI_02272

199. Ribulose-5-Phosphate Phosphatase (RU5PP)
   H2O + D-ribulose 5-phosphate(2-) -> phosphate + D-ribulose  (cytosol)
   Genes: ELIBEJHI_01534

200. 3-phosphohydroxypyruvate phosphatase (HPYRP)
   3-phosphonatooxypyruvate(3-) + H2O -> 3-hydroxypyruvate + phosphate  (cytosol)
   Genes: ELIBEJHI_02183

201. L-rhamnonate dehydratase (RHMND)
   L-rhamnonate <-> H2O + 2-dehydro-3-deoxy-L-rhamnonate  (cytosol)
   Genes: ELIBEJHI_01577

202. sulfoquinovosidase (SQGH)
   H2O + 3-(alpha-D-6-sulfoquinovosyl)-sn-glycerol(1-) -> glycerol + 6-sulfo-alpha-D-quinovose(1-)  (cytosol)
   Genes: ELIBEJHI_05289

203. sulfoquinovose isomerase (SQVOSI)
   6-sulfo-alpha-D-quinovose(1-) -> 6-deoxy-6-sulfo-D-fructofuranose(1-)  (cytosol)
   Genes: ELIBEJHI_05286

204. D-fructose 1-phosphate phosphatase (F1PP)
   beta-D-fructofuranose 1-phosphate(2-) + H2O -> beta-D-fructofuranose + phosphate  (cytosol)
   Genes: ELIBEJHI_01145 or ELIBEJHI_01534 or ELIBEJHI_03856 or ELIBEJHI_00048

205. 2-O-alpha-mannosyl-6-phosphate-D-glycerate hydrolase (MANPGH), EC 3.2.1.170
   H2O + 2-O-(6-phospho-alpha-D-mannosyl)-D-glycerate -> D-glycerate + alpha-D-mannose 6-phosphate(2-)  (cytosol)
   Genes: GAP

206. galactonate dehydratase (GALCTND), EC 4.2.1.140, 4.2.1.6
   D-galactonate -> 2-dehydro-3-deoxy-D-galactonate + H2O  (cytosol)
   Genes: GAP

207. D-xylonate dehydratase (DXYLTD)
   D-xylonate <-> 2-dehydro-3-deoxy-D-arabinonate + H2O  (cytosol)
   Genes: GAP

208. hydroxyphenylacetyl-CoA thioesterase (HPACOAT)
   3,4-dihydroxyphenylacetyl-CoA(4-) + H2O -> (3,4-dihydroxyphenyl)acetate + coenzyme A(4-) + hydron  (cytosol)
   Genes: GAP

Genes: ELIBEJHI_02391, ELIBEJHI_04694, ELIBEJHI_00227, ELIBEJHI_05415, ELIBEJHI_05235, ELIBEJHI_04777, ELIBEJHI_00616, ELIBEJHI_01126, ELIBEJHI_04051, ELIBEJHI_00210, ELIBEJHI_00800, ELIBEJHI_00806, ELIBEJHI_04210, ELIBEJHI_04881, ELIBEJHI_05258, ELIBEJHI_04696, ELIBEJHI_04943, ELIBEJHI_00752, ELIBEJHI_00753, ELIBEJHI_00693, ELIBEJHI_03966, ELIBEJHI_04843, ELIBEJHI_00723, ELIBEJHI_00722, ELIBEJHI_00274, ELIBEJHI_00226, ELIBEJHI_01876, ELIBEJHI_03965, ELIBEJHI_04370, ELIBEJHI_04903, ELIBEJHI_03856, ELIBEJHI_04054, ELIBEJHI_01292, ELIBEJHI_01296, ELIBEJHI_01294, ELIBEJHI_01295, ELIBEJHI_01293, ELIBEJHI_04321, ELIBEJHI_01031, ELIBEJHI_02627, ELIBEJHI_02972, ELIBEJHI_05259, ELIBEJHI_01129, ELIBEJHI_01819, ELIBEJHI_02305, ELIBEJHI_00687, ELIBEJHI_00680, ELIBEJHI_01815, ELIBEJHI_01814, ELIBEJHI_02558, ELIBEJHI_02583, ELIBEJHI_00455, ELIBEJHI_00238, ELIBEJHI_03011, ELIBEJHI_03013, ELIBEJHI_01415, ELIBEJHI_01416, ELIBEJHI_03012, ELIBEJHI_04729, ELIBEJHI_03289, ELIBEJHI_04052, ELIBEJHI_01145, ELIBEJHI_04040, ELIBEJHI_02817, ELIBEJHI_01656, ELIBEJHI_04945, ELIBEJHI_04944, ELIBEJHI_02098, ELIBEJHI_00799, ELIBEJHI_04553, ELIBEJHI_04695, ELIBEJHI_00199, ELIBEJHI_00188, ELIBEJHI_01028, ELIBEJHI_01027, ELIBEJHI_01030, ELIBEJHI_05076, ELIBEJHI_04379, ELIBEJHI_04362, ELIBEJHI_04360, ELIBEJHI_04365, ELIBEJHI_00893, ELIBEJHI_05210, ELIBEJHI_00597, ELIBEJHI_04364, ELIBEJHI_04382, ELIBEJHI_04363, ELIBEJHI_01530, ELIBEJHI_04189, ELIBEJHI_00596, ELIBEJHI_01404, ELIBEJHI_01662, ELIBEJHI_04073, ELIBEJHI_04381, ELIBEJHI_00701, ELIBEJHI_04345, ELIBEJHI_00594, ELIBEJHI_01043, ELIBEJHI_01044, ELIBEJHI_02692, ELIBEJHI_00909, ELIBEJHI_01118, ELIBEJHI_03625, ELIBEJHI_02099, ELIBEJHI_04779, ELIBEJHI_00281, ELIBEJHI_03014, ELIBEJHI_04254, ELIBEJHI_02196, ELIBEJHI_02838, ELIBEJHI_00459, ELIBEJHI_02836, ELIBEJHI_03968, ELIBEJHI_04232, ELIBEJHI_01697, ELIBEJHI_05090, ELIBEJHI_04333, ELIBEJHI_05048, ELIBEJHI_02839, ELIBEJHI_02272, ELIBEJHI_00048, ELIBEJHI_05340, ELIBEJHI_01534, ELIBEJHI_00461, ELIBEJHI_03605, ELIBEJHI_04388, ELIBEJHI_05257, ELIBEJHI_00691, ELIBEJHI_00894, ELIBEJHI_04380, ELIBEJHI_03967, ELIBEJHI_02835, ELIBEJHI_04198, ELIBEJHI_04266, ELIBEJHI_04642, ELIBEJHI_03768, ELIBEJHI_03767, ELIBEJHI_01254, ELIBEJHI_00702, ELIBEJHI_02265, ELIBEJHI_05020, ELIBEJHI_00460, ELIBEJHI_01457, ELIBEJHI_04803, ELIBEJHI_01336, ELIBEJHI_02615, ELIBEJHI_00275, ELIBEJHI_02855, ELIBEJHI_04405, ELIBEJHI_00896, ELIBEJHI_00029, ELIBEJHI_05286, ELIBEJHI_05285, ELIBEJHI_01301, ELIBEJHI_00819, ELIBEJHI_01525, ELIBEJHI_02383, ELIBEJHI_00937, ELIBEJHI_00567, ELIBEJHI_02266, ELIBEJHI_02661, ELIBEJHI_01582, ELIBEJHI_00987, ELIBEJHI_05283, ELIBEJHI_05284, ELIBEJHI_05044, ELIBEJHI_00322, ELIBEJHI_02183, ELIBEJHI_01577, ELIBEJHI_05289, ELIBEJHI_05046, ELIBEJHI_05042, ELIBEJHI_05043, ELIBEJHI_05041, ELIBEJHI_05047, ELIBEJHI_05050, ELIBEJHI_01456, GAP